2702.177 (emmamglass/Gardnerella_Pangenome): Glycolysis / Gluconeogenesis
Organism: Gardnerella vaginalis
19 reactions and 22 genes.
The model file names no subsystems; reactions are grouped by the subsystem or pathway that their identifiers have in BiGG, VMH, KEGG or MetaCyc, so a group may be only a fragment of its pathway.
The model names genes by KEGG entries, such as gva:HMPREF0424_0663. These are probably homologs, not this organism's own genes.

1. (S)-Lactate:NAD+ oxidoreductase, EC 1.1.1.27
   NAD + L-Lactate <-> NADH + Pyruvate + H+  (cytosol)
   Genes: gva:HMPREF0424_0663

2. pyruvate dehydrogenase E1 component alpha subunit, EC 1.2.4.1, 2.2.1.6, 4.1.1.1
   Pyruvate + TPP + H+ -> CO2 + 2-Hydroxyethyl-ThPP  (cytosol)
   Genes: gva:HMPREF0424_1043

3. ATP:pyruvate 2-O-phosphotransferase, EC 2.7.1.40
   ADP + Phosphoenolpyruvate + H+ <-> ATP + Pyruvate  (cytosol)
   Genes: gva:HMPREF0424_0607

4. Phosphoglucomutase, EC 5.4.2.2, 5.4.2.5
   Glucose-1-phosphate <-> D-glucose-6-phosphate  (cytosol)
   Genes: gva:HMPREF0424_0298 or salx:SALLE_v1c03860

5. Glucose-6-Phosphate Isomerase, EC 5.1.3.15, 5.3.1.9
   D-glucose-6-phosphate <-> beta-D-Glucose 6-phosphate  (cytosol)
   Genes: gva:HMPREF0424_0343

6. Glucokinase, EC 2.7.1.1, 2.7.1.2
   beta-D-Glucose + ATP <-> ADP + H+ + beta-D-Glucose 6-phosphate  (cytosol)
   Genes: gvh:HMPREF9231_0053

7. Glucose-6-Phosphate Isomerase, EC 5.3.1.9
   beta-D-Glucose 6-phosphate <-> D-fructose-6-phosphate  (cytosol)
   Genes: gva:HMPREF0424_0343

8. 2-Phospho-D-glycerate 2,3-phosphomutase, EC 5.4.2.1, 5.4.2.11, 5.4.2.12
   3-Phosphoglycerate <-> 2-Phospho-D-glycerate  (cytosol)
   Genes: dei:C4375_07845 or mib:UY43_C0001G0586 or btp:D805_1366 or gvg:HMPREF0421_20538 or bcho:BcFMB_06125

9. 14-3-2-protein, EC 4.2.1.11
   2-Phospho-D-glycerate <-> H2O + Phosphoenolpyruvate  (cytosol)
   Genes: gva:HMPREF0424_0662

10. Polyphosphate:D-glucose 6-phosphotransferase, EC 2.7.1.63
   beta-D-Glucose -> beta-D-Glucose 6-phosphate  (cytosol)
   Genes: gva:HMPREF0424_0820

11. ALCOHOL-DEHYDROG-RXN, EC 1.1.1.1, 1.1.1.71
   Ethanol + NAD <-> NADH + H+ + Acetaldehyde  (cytosol)
   Genes: gva:HMPREF0424_0254

12. 1,6-Diphosphofructose aldolase, EC 4.1.2.13
   1,6-di-O-phosphonato-beta-D-fructofuranose <-> Glycerone-phosphate + Glyceraldehyde3-phosphate  (cytosol)
   Genes: gva:HMPREF0424_0114

13. Triosephosphate Isomerase, EC 5.3.1.1
   Glyceraldehyde3-phosphate <-> Glycerone-phosphate  (cytosol)
   Genes: gva:HMPREF0424_0907 or tgy:X802_05030

14. 3-phosphoglyceraldehyde dehydrogenase, EC 1.2.1.12, 1.2.1.59
   NAD + Phosphate + Glyceraldehyde3-phosphate <-> 1,3-Bisphospho-D-glycerate + NADH + H+  (cytosol)
   Genes: gva:HMPREF0424_0471

15. 3-PGK, EC 2.7.2.3
   ATP + 3-Phosphoglycerate <-> ADP + 1,3-Bisphospho-D-glycerate  (cytosol)
   Genes: dsd:GD606_04755 or gvg:HMPREF0421_20767

16. Alpha-D-Glucose-1-Phosphate Phosphohydrolase, EC 3.1.3.10
   H2O + Glucose-1-phosphate -> Phosphate + ALPHA-D-GLUCOSE  (cytosol)
   Genes: gvh:HMPREF9231_1023

17. ATP:alpha-D-glucose 6-phosphotransferase, EC 2.7.1.1, 2.7.1.2
   ALPHA-D-GLUCOSE + ATP <-> ADP + H+ + 6-O-phosphonato-alpha-D-glucopyranose  (cytosol)
   Genes: gvh:HMPREF9231_0053

18. RXN-6182, EC 5.3.1.9
   6-O-phosphonato-alpha-D-glucopyranose <-> 6-O-phosphonato-beta-D-fructofuranose  (cytosol)
   Genes: gva:HMPREF0424_0343

19. Polyphosphate:D-glucose 6-phosphotransferase, EC 2.7.1.63
   ALPHA-D-GLUCOSE -> 6-O-phosphonato-alpha-D-glucopyranose  (cytosol)
   Genes: gva:HMPREF0424_0820

Genes: gva:HMPREF0424_1043, gva:HMPREF0424_0663, gva:HMPREF0424_0298, salx:SALLE_v1c03860, gva:HMPREF0424_0907, tgy:X802_05030, gvh:HMPREF9231_0053, dei:C4375_07845, mib:UY43_C0001G0586, btp:D805_1366, gvg:HMPREF0421_20538, bcho:BcFMB_06125, gva:HMPREF0424_0662, gva:HMPREF0424_0471, gva:HMPREF0424_0820, gva:HMPREF0424_0254, gva:HMPREF0424_0114, dsd:GD606_04755, gvg:HMPREF0421_20767, gvh:HMPREF9231_1023, gva:HMPREF0424_0343, gva:HMPREF0424_0607